One subsystem of Lactobacillus kunkeei DSM 12361 = ATCC 700308 (Tjmoutinho/Lactobacillus), a genome-scale metabolic model of Apilactobacillus kunkeei DSM 12361 = ATCC 700308: 7 reactions and 7 genes.
The model file names no subsystems; reactions are grouped by the subsystem or pathway that their identifiers have in BiGG, VMH, KEGG or MetaCyc, so a group may be only a fragment of its pathway.

reaction | equation | compartment | EC | gene rule | PMID
(R)-Lactate:ferricytochrome-c 2-oxidoreductase | 2 Cytochrome c3+ + D-Lactate <=> Pyruvate + 2 H+ + 2 Cytochrome c2+ | cytosol | 1.1.2.4 | 1423768_._4_._peg_._312 or 1423768_._4_._peg_._492 | -
(R)-Lactate:NAD+ oxidoreductase | NAD + D-Lactate <=> NADH + Pyruvate + H+ | cytosol | 1.1.1.28 | (1423768_._4_._peg_._312 or 1423768_._4_._peg_._492) or (1423768_._4_._peg_._312 or 1423768_._4_._peg_._492) | -
(S)-Lactate:ferricytochrome-c 2-oxidoreductase | 2 Cytochrome c3+ + L-Lactate <=> Pyruvate + 2 H+ + 2 Cytochrome c2+ | cytosol | 1.1.2.3 | 1423768_._4_._peg_._1292 or 1423768_._4_._peg_._732 | -
phosphate:oxaloacetate carboxy-lyase (adding phosphate;phosphoenolpyruvate-forming) | Phosphate + Oxaloacetate + H+ <=> H2O + CO2 + Phosphoenolpyruvate | cytosol | 4.1.1.31 | 1423768_._4_._peg_._900 | -
oxaloacetate carboxy-lyase (pyruvate-forming) | Oxaloacetate + H+ => CO2 + Pyruvate | cytosol | 1.1.1.38, 1.1.1.40, 4.1.1.112 | 1423768_._4_._peg_._657 | -
(S)-malate:NAD+ oxidoreductase (decarboxylating) | NAD + L-Malate => NADH + CO2 + Pyruvate | cytosol | 1.1.1.38, 1.1.1.39 | 1423768_._4_._peg_._1216 | -
2-Oxopropanal:NADP+ oxidoreductase | H2O + NADP + 2-Oxopropanal => NADPH + Pyruvate + 2 H+ | cytosol | 1.2.1.49 | - | -

Genes: 1423768_._4_._peg_._312, 1423768_._4_._peg_._492, 1423768_._4_._peg_._900, 1423768_._4_._peg_._657, 1423768_._4_._peg_._1292, 1423768_._4_._peg_._732, 1423768_._4_._peg_._1216

Subsystem: Pyruvate metabolism